iCG875_annotated_1 (xueliang20/MPECMM): Reactions with no subsystem (part 2 of 4)
Organism: an organism or community that the file does not name
1687 reactions.

- atp_c + dgsn_c -> h_c + adp_c + dgmp_c in the cytosol. DGNSK, no gene assigned.
- h2o_c + dgmp_c -> pi_c + dgsn_c in the cytosol. NTD8, no gene assigned.
- pi_c + dgsn_c <-> gua_c + M_2dr1p_c in the cytosol. PUNP4, no gene assigned.
- gua_e <-> gua_c in the cytosol. GUAtpp, no gene assigned.
- h_c + h2o_c + gua_c -> nh4_c + xan_c in the cytosol. GUAD, no gene assigned.
- nh4_e <-> nh4_c in the cytosol. NH4tpp, no gene assigned.
- atp_c + nh4_c + asp_L_c -> h_c + amp_c + ppi_c + asn_L_c in the cytosol. ASNS2, no gene assigned.
- h_e + asn_L_e <-> h_c + asn_L_c in the cytosol. ASNt2rpp, no gene assigned.
- atp_c + asn_L_c + trnaasn_c -> amp_c + ppi_c + asntrna_c in the cytosol. ASNTRS, no gene assigned.
- h_c + ctp_c + pa160190_c <-> ppi_c + cdpc16c19g_c in the cytosol. DASYN160190, no gene assigned.
- h2o_c + cdpc16c19g_c -> 2 h_c + cmp_c + pa160190_c in the cytosol. CDAPPA160190, no gene assigned.
- h_c + nadh_c + h2mb4p_c -> h2o_c + nad_c + ipdp_c in the cytosol. IPDPS, no gene assigned.
- h2o_c + gtp_c -> pppi_c + gsn_c in the cytosol. NTPTP2, no gene assigned.
- atp_c + gsn_c -> h_c + adp_c + gmp_c in the cytosol. GSNK, no gene assigned.
- h_c + pyr_c + nadh_c -> nad_c + lac_L_c in the cytosol. LDH, no gene assigned.
- q8_c + lac_L_c -> pyr_c + q8h2_c in the cytosol. L_LACD2, no gene assigned.
- h2o_c + pyr_c + q8_c -> co2_c + ac_c + q8h2_c in the cytosol. POX, no gene assigned.
- h_c + M_5d4dglcr_c <-> h2o_c + co2_c + M_25dop_c in the cytosol. D4DGCD, no gene assigned.
- h2o_c + nadp_c + M_25dop_c -> 2 h_c + nadph_c + akg_c in the cytosol. DOPDH, no gene assigned.
- akg_c + ala_B_c <-> glu_L_c + msa_c in the cytosol. M_3A2OA, no gene assigned.
- r5p_c + gln_L_c + g3p_c <-> h_c + pi_c + 3 h2o_c + glu_L_c + pydx5p_c in the cytosol. PY5PSH, no gene assigned.
- atp_c + glu_L_c -> adp_c + glu5p_c in the cytosol. GLU5K, no gene assigned.
- h_c + nadph_c + glu5p_c -> pi_c + nadp_c + glu5sa_c in the cytosol. G5SD, no gene assigned.
- glu5sa_c -> h_c + h2o_c + M_1pyr5c_c in the cytosol. G5SADs, no gene assigned.
- 2 h2o_c + nad_c + M_1pyr5c_c -> h_c + nadh_c + glu_L_c in the cytosol. P5CD, no gene assigned.
- atp_c + glu_L_c + cys_L_c -> h_c + adp_c + pi_c + glucys_c in the cytosol. GLUCYS, no gene assigned.
- nad_c + M_3c2hmp_c <-> h_c + nadh_c + M_3c4mop_c in the cytosol. IPMD, no gene assigned.
- h_c + M_3c4mop_c -> co2_c + M_4mop_c in the cytosol. OMCDC, no gene assigned.
- coa_c + nad_c + M_4mop_c -> nadh_c + co2_c + ivcoa_c in the cytosol. OIVD1r, no gene assigned.
- h_c + fad_c + glutcoa_c <-> co2_c + fadh2_c + b2coa_c in the cytosol. GLUTCOADHc, no gene assigned.
- h2o_c + co2_c <-> h2co3_c in the cytosol. H2CO3D, no gene assigned.
- 3 h_c + glx_c + akg_c <-> co2_c + hoa_c in the cytosol. HOAS, no gene assigned.
- coa_c + nad_c + M_2oxoadp_c <-> nadh_c + co2_c + glutcoa_c in the cytosol. ODH2E, no gene assigned.
- 2 amet_c + pre6b_c <-> 2 h_c + co2_c + 2 ahcys_c + pre8_c in the cytosol. PC6YM, no gene assigned.
- h2o_c + ahcys_c -> ade_c + rhcys_c in the cytosol. AHCYSNS, no gene assigned.
- h_e + ade_e <-> h_c + ade_c in the cytosol. ADEt2rpp, no gene assigned.
- pi_c + M_5mta_c <-> ade_c + M_5mdr1p_c in the cytosol. MTAP, no gene assigned.
- pi_c + adn_c <-> ade_c + r1p_c in the cytosol. PUNP1, no gene assigned.
- r1p_c <-> r5p_c in the cytosol. PPM, no gene assigned.
- r5p_c <-> ru5p_D_c in the cytosol. RPI, no gene assigned.
- ru5p_D_c -> h_c + for_c + db4p_c in the cytosol. DB4PS, no gene assigned.
- db4p_c + M_4r5au_c -> pi_c + 2 h2o_c + dmlz_c in the cytosol. RBFSa, no gene assigned.
- 2 dmlz_c -> M_4r5au_c + ribflv_c in the cytosol. RBFSb, no gene assigned.
- h2o_c + gtp_c -> h_c + ahdt_c + for_c in the cytosol. GTPCI, no gene assigned.
- ahdt_c <-> dhmptp_c in the cytosol. DHPTPE, no gene assigned.
- dattoo_c <-> h2o_c + ahdt_c in the cytosol. M_2A4H6ET, no gene assigned.
- 3 h2o_c + ahdt_c -> 2 h_c + 3 pi_c + dhnpt_c in the cytosol. AKP1, no gene assigned.
- dhnpt_c -> M_6hmhpt_c + gcald_c in the cytosol. DHNPA2r, no gene assigned.
- atp_c + M_6hmhpt_c -> h_c + amp_c + M_6hmhptpp_c in the cytosol. HPPK2, no gene assigned.
- h_c + nad_c + 2 amet_c + M_4fe4s_c + octapb_c -> nadh_c + 2 dad_5_c + 2 met_L_c + 2 fe2_c + M_2fe2s_c + lipopb_c in the cytosol. LIPOS, no gene assigned.
- amet_c + dtbt_c + M_2fe2s_c -> h_c + btn_c + dad_5_c + met_L_c + M_2fe1s_c in the cytosol. BTS5, no gene assigned.
- M_2fe1s_c + iscssh_c + iscu_c -> 4 h_c + iscs_c + iscu_2fe2s_c in the cytosol. I2FE2SR, no gene assigned.
- atp_c + h_c + octa_c -> amp_c + ppi_c + octapb_c in the cytosol. OCTNLL, no gene assigned.
- ipdp_c + frdp_c <-> ppi_c + ggdp_c in the cytosol. FRTT, no gene assigned.
- h_c + ctp_c + g1p_c <-> ppi_c + cdpglc_c in the cytosol. G1PCTYT, no gene assigned.
- cdpglc_c -> h2o_c + cdp4dh6doglc_c in the cytosol. CDPGLC46DH, no gene assigned.
- h_c + nadh_c + cdp4dh6doglc_c -> h2o_c + nad_c + cdp4dh36ddglc_c in the cytosol. CDP4D6DGLCRx, no gene assigned.
- h_c + nadh_c + cdp4dh36ddglc_c -> nad_c + cdpabeq_c in the cytosol. CDPABEQS, no gene assigned.
- cdpabeq_c + udcpgrm_c -> h_c + cdp_c + udcpo4_c in the cytosol. UDCPAT, no gene assigned.
- cdp_c + trdrd_c -> h2o_c + dcdp_c + trdox_c in the cytosol. RNDR3, no gene assigned.
- h2o_c + g3pe_c -> h_c + glyc3p_c + etha_c in the cytosol. GPDDA2, no gene assigned.
- etha_e <-> etha_c in the cytosol. ETHAtex, no gene assigned.
- q8_c + glyc3p_c -> dhap_c + q8h2_c in the cytosol. G3PD5, no gene assigned.
- dhap_c <-> g3p_c in the cytosol. TPI, no gene assigned.
- g3p_c + s7p_c <-> e4p_c + f6p_c in the cytosol. TALA, no gene assigned.
- e4p_c + xu5p_D_c <-> g3p_c + f6p_c in the cytosol. TKT2, no gene assigned.
- gln_L_c + f6p_c -> glu_L_c + gam6p_c in the cytosol. GF6PTA, no gene assigned.
- gam1p_c <-> gam6p_c in the cytosol. PGAMT, no gene assigned.
- h2o_c + gam6p_c -> nh4_c + f6p_c in the cytosol. G6PDA, no gene assigned.
- man6p_c <-> f6p_c in the cytosol. MAN6PI, no gene assigned.
- h_c + nadh_c + f6p_c -> nad_c + mnl1p_c in the cytosol. M1PD, no gene assigned.
- h2o_c + coa_c + nad_c + M_2mop_c -> hco3_c + nadh_c + ppcoa_c in the cytosol. MSDH, no gene assigned.
- 2 h_c + nadh_c + mlthf_c -> nad_c + M_5mthf_c in the cytosol. MTHFR2, no gene assigned.
- coa_c + nad_c + msa_c -> accoa_c + nadh_c + co2_c in the cytosol. MSDHD, no gene assigned.
- accoa_c + glc_D_c <-> coa_c + acglc_D_c in the cytosol. GLCATr, no gene assigned.
- atp_c + coa_c + h_e + hdca_e -> h_c + amp_c + ppi_c + pmtcoa_c in the cytosol. FACOAL160t2pp, no gene assigned.
- h_e + lys_L_e <-> h_c + lys_L_c in the cytosol. LYSt2pp, no gene assigned.
- h_c + sbzcoa_c -> h2o_c + M_14dhncoa_c in the cytosol. DHNCOAS, no gene assigned.
- h2o_c + M_14dhncoa_c -> h_c + coa_c + dhna_c in the cytosol. DHNCOAT, no gene assigned.
- atp_c + coa_c + h_e + hdcea_e -> h_c + amp_c + ppi_c + hdcoa_c in the cytosol. FACOAL161t2pp, no gene assigned.
- 2 h_c + mg2_e <-> 2 h_e + mg2_c in the cytosol. MG2t3_2pp, no gene assigned.
- 2 h_e + fum_e -> 2 h_c + fum_c in the cytosol. FUMt2_2pp, no gene assigned.
- 3 fum_c + pppg9_c -> 3 succ_c + ppp9_c in the cytosol. PPPGO3, no gene assigned.
- fe2_c + ppp9_c -> 2 h_c + pheme_c in the cytosol. FCLT, no gene assigned.
- 2 h_c + mptamp_c + mobd_c -> h2o_c + amp_c + cu2_c + moco_c in the cytosol. MOCOS, no gene assigned.
- atp_c + h2o_c + cu2_c -> h_c + adp_c + pi_c + cu2_e in the cytosol. CU2abcpp, no gene assigned.
- cu2_e -> cu2_c in the cytosol. CU2tpp, no gene assigned.
- atp_c + h2o_c + cu2_e -> h_c + adp_c + pi_c + cu2_c in the cytosol. Cuabc, no gene assigned.
- 2 h_c + mptamp_c + tungs_c -> h2o_c + amp_c + cu2_c + wco_c in the cytosol. WCOS, no gene assigned.
- h2o_c + g3ps_c -> h_c + ser_L_c + glyc3p_c in the cytosol. GPDDA3, no gene assigned.
- h2o_c + glyc3p_c -> pi_c + glyc_c in the cytosol. G3PT, no gene assigned.
- h_c + glyald_c + nadph_c <-> glyc_c + nadp_c in the cytosol. ALCD19y, no gene assigned.
- mal_L_c + nadp_c -> pyr_c + co2_c + nadph_c in the cytosol. ME2, no gene assigned.
- h2o_c + co2_c + pphos_c <-> h_c + pi_c + M_4hbz_c in the cytosol. PHEPC, no gene assigned.
- atp_c + h_c + mpt_c -> ppi_c + mptamp_c in the cytosol. MPTAT, no gene assigned.
- mptamp_c + moco_c -> amp_c + cu2_c + bmoco_c in the cytosol. BMOCOS, no gene assigned.
- mptamp_c + wco_c -> amp_c + cu2_c + bwco_c in the cytosol. BWCOS, no gene assigned.
- h_c + utp_c + gal1p_c <-> ppi_c + udpgal_c in the cytosol. GALT, no gene assigned.
- h2o_c + frdp_c + pheme_c <-> ppi_c + hemeO_c in the cytosol. HEMEOS, no gene assigned.
- h2o_c + 2 nad_c + hemeO_c <-> 2 h_c + 2 nadh_c + hemeA_c in the cytosol. HEMEAS_1, no gene assigned.
- h_c + nadh_c + fru_c -> nad_c + mnl_c in the cytosol. MAN2D, no gene assigned.
- atp_c + nad_c -> h_c + adp_c + nadp_c in the cytosol. NADK, no gene assigned.
- h_c + nadph_c + uaccg_c -> nadp_c + uamr_c in the cytosol. UAMDH, no gene assigned.
- nadp_c + g6p_c <-> h_c + nadph_c + M_6pgl_c in the cytosol. G6PDH2r, no gene assigned.
- nad_c + g6p_c <-> h_c + nadh_c + M_6pgl_c in the cytosol. G6PDH1, no gene assigned.
- 2 h_c + prpp_c + quln_c -> co2_c + ppi_c + nicrnt_c in the cytosol. NNDPR, no gene assigned.
- dmbzid_c + nicrnt_c -> h_c + M_5prdmbz_c + nac_c in the cytosol. NNDMBRT, no gene assigned.
- 2 h_c + q8h2_c + no3_c -> h2o_c + 2 h_e + q8_c + no2_c in the cytosol. NO3R1pp, no gene assigned.
- h2o_c + g3pg_c -> h_c + glyc_c + glyc3p_c in the cytosol. GPDDA4, no gene assigned.
- ddcaACP_c + glyc3p_c -> ACP_c + M_1ddecg3p_c in the cytosol. G3PAT120, no gene assigned.
- myrsACP_c + glyc3p_c -> ACP_c + M_1tdecg3p_c in the cytosol. G3PAT140, no gene assigned.
- myrsACP_c + M_1tdecg3p_c -> ACP_c + pa140_c in the cytosol. AGPAT140, no gene assigned.
- atp_c + h2o_c + pa140_c -> h_c + adp_c + pi_c + pa140_e in the cytosol. PA140abcpp, no gene assigned.
- h_c + nadh_c + mqn8_c -> nad_c + mql8_c in the cytosol. NADH10, no gene assigned.
- mql8_c + no3_e -> mqn8_c + h2o_e + no2_e in the cytosol. NO3R2bpp, no gene assigned.
- h2o_e <-> h2o_c in the cytosol. H2Otpp, no gene assigned.
- h2o_c + g3pi_c -> h_c + glyc3p_c + inost_c in the cytosol. GPDDA5, no gene assigned.
- tdeACP_c + glyc3p_c -> ACP_c + M_1tdec7eg3p_c in the cytosol. G3PAT141, no gene assigned.
- tdeACP_c + M_1tdec7eg3p_c -> ACP_c + pa141_c in the cytosol. AGPAT141, no gene assigned.
- atp_c + h2o_c + pa141_c -> h_c + adp_c + pi_c + pa141_e in the cytosol. PA141abcpp, no gene assigned.
- 4 h_c + nadh_c + q8_c -> nad_c + 3 h_e + q8h2_c in the cytosol. NADH16pp, no gene assigned.
- atp_c + coa_c + h_e + ocdca_e -> h_c + amp_c + ppi_c + stcoa_c in the cytosol. FACOAL180t2pp, no gene assigned.
- 4 h_c + nadh_c + mqn8_c -> nad_c + 3 h_e + mql8_c in the cytosol. NADH17pp, no gene assigned.
- atp_c + coa_c + h_e + ocdcea_e -> h_c + amp_c + ppi_c + odecoa_c in the cytosol. FACOAL181t2pp, no gene assigned.
- 4 h_c + nadh_c + M_2dmmq8_c -> nad_c + 3 h_e + M_2dmmql8_c in the cytosol. NADH18pp, no gene assigned.
- fum_c + M_2dmmql8_c -> succ_c + M_2dmmq8_c in the cytosol. FRD3, no gene assigned.
- glyc3p_c + M_2dmmq8_c -> dhap_c + M_2dmmql8_c in the cytosol. G3PD7, no gene assigned.
- amet_c + M_2dmmql8_c -> h_c + mql8_c + ahcys_c in the cytosol. AMMQLT8, no gene assigned.
- h2o_c + ahcys_c -> adn_c + hcys_L_c in the cytosol. AHCi, no gene assigned.
- h2o_c + adn_c -> ade_c + rib_D_c in the cytosol. ADNUC, no gene assigned.
- atp_c + rib_D_c -> h_c + adp_c + r5p_c in the cytosol. RBK, no gene assigned.
- h_c + asp_L_c -> co2_c + ala_B_c in the cytosol. ASP1DC, no gene assigned.
- atp_c + pant_R_c + ala_B_c -> h_c + amp_c + ppi_c + pnto_R_c in the cytosol. PANTS, no gene assigned.
- h_e + pi_e <-> h_c + pi_c in the cytosol. PIt2rpp, no gene assigned.
- h_e + ctbt_e <-> h_c + ctbt_c in the cytosol. CTBTt2rpp, no gene assigned.
- atp_c + coa_c + ctbt_c -> adp_c + pi_c + ctbtcoa_c in the cytosol. CTBTCAL2, no gene assigned.
- pi_c + dha_c -> h2o_c + dhap_c in the cytosol. HDPA1, no gene assigned.
- h2o_c + dhap_c -> pi_c + dha_c in the cytosol. ALKP, no gene assigned.
- atp_c + dha_c -> adp_c + dhap_c in the cytosol. HDPA2, no gene assigned.
- f1p_c <-> glyald_c + dhap_c in the cytosol. FBA2, no gene assigned.
- fad_c + glyc3p_c <-> dhap_c + fadh2_c in the cytosol. G3PD, no gene assigned.
- h_c + nadh_c + dhap_c <-> nad_c + glyc3p_c in the cytosol. G3PD1ir, no gene assigned.
- palmACP_c + glyc3p_c -> ACP_c + M_1hdecg3p_c in the cytosol. G3PAT160, no gene assigned.
- palmACP_c + M_1hdecg3p_c -> ACP_c + pa160_c in the cytosol. AGPAT160, no gene assigned.
- atp_c + h2o_c + pa160_c -> h_c + adp_c + pi_c + pa160_e in the cytosol. PA160abcpp, no gene assigned.
- h_c + orot5p_c -> co2_c + ump_c in the cytosol. OMPDC, no gene assigned.
- udcpp_c + ugmda_c <-> uagmda_c + ump_c in the cytosol. PAPPT3, no gene assigned.
- uacgam_c + uagmda_c -> h_c + uaagmda_c + udp_c in the cytosol. UAGPT3, no gene assigned.
- h_c + h2o_c + M_25drapp_c -> nh4_c + M_5apru_c in the cytosol. DHPPDA2, no gene assigned.
- h_c + nadph_c + M_5apru_c -> nadp_c + M_5aprbu_c in the cytosol. APRAUR, no gene assigned.
- h2o_c + nadp_c -> pi_c + nad_c in the cytosol. NADPPPS, no gene assigned.
- h2o_c + nad_c + air_c -> 3 h_c + nadh_c + 2 for_c + M_4ampm_c in the cytosol. AMPMS2, no gene assigned.
- atp_c + M_4ampm_c -> adp_c + M_2mahmp_c in the cytosol. PMPK, no gene assigned.
- h_c + M_2mahmp_c + M_4mpetz_c -> ppi_c + thmmp_c in the cytosol. TMPPP, no gene assigned.
- atp_c + h_c + nmn_c <-> nad_c + ppi_c in the cytosol. NMNAT, no gene assigned.
- h2o_c + 2 nad_c + udpg_c -> 3 h_c + 2 nadh_c + udpglcur_c in the cytosol. UDPGD, no gene assigned.
- 2 h_c + 2 o2s_c -> o2_c + h2o2_c in the cytosol. SPODM, no gene assigned. Closed in the default model.
- 2 h2o2_c -> 2 h2o_c + o2_c in the cytosol. CAT, no gene assigned. Closed in the default model.
- h2o_c + fdp_c -> pi_c + f6p_c in the cytosol. FBP, no gene assigned.
- atp_c + f6p_c -> h_c + adp_c + fdp_c in the cytosol. PFK, no gene assigned.
- h_c + nadph_c + dump_c + mlthf_c -> nadp_c + thf_c + dtmp_c in the cytosol. TMDS2, no gene assigned.
- h2o_c + dtmp_c -> pi_c + thymd_c in the cytosol. NTD5, no gene assigned.
- 2 pi_c + f6p_e -> f6p_c + 2 pi_e in the cytosol. F6Pt6_2pp, no gene assigned.
- g6p_c <-> f6p_c in the cytosol. PGI, no gene assigned.
- h2o_c + f6p_c -> pi_c + fru_c in the cytosol. F6PP, no gene assigned.
- atp_c + fru_c -> h_c + adp_c + f6p_c in the cytosol. HEX7, no gene assigned.
- f6p_e <-> f6p_c in the cytosol. F6Ptex, no gene assigned.
- ppi_c + f6p_c -> h_c + pi_c + fdp_c in the cytosol. PFK_ppi, no gene assigned. Closed in the default model.
- h_c + M_2cpr5p_c -> h2o_c + co2_c + M_3ig3p_c in the cytosol. IGPS, no gene assigned.
- ser_L_c + M_3ig3p_c -> h2o_c + trp_L_c + g3p_c in the cytosol. TRPS1, no gene assigned.
- r5p_c + xu5p_D_c <-> g3p_c + s7p_c in the cytosol. TKT1, no gene assigned.
- h2o_c + gln_L_c -> nh4_c + glu_L_c in the cytosol. GLUN, no gene assigned.
- h_c + glu_L_c -> co2_c + M_4abut_c in the cytosol. GLUDC, no gene assigned.
- M_4abut_e <-> M_4abut_c in the cytosol. ABUTtex, no gene assigned.
- glu_L_e <-> glu_L_c in the cytosol. GLUtex, no gene assigned.
- glu_L_c + M_2mop_c <-> akg_c + M_3aib_c in the cytosol. M_3AIBTm, no gene assigned.
- ala_L_c + mmtsa_c <-> pyr_c + M_3aib_c in the cytosol. M_3AIBT2, no gene assigned.
- ala_L_c + M_3mob_c <-> pyr_c + val_L_c in the cytosol. VPAMT, no gene assigned.
- atp_c + h2o_c + pyr_c -> 2 h_c + pi_c + amp_c + pep_c in the cytosol. PPS, no gene assigned.
- h_c + nadph_c + trdox_c -> nadp_c + trdrd_c in the cytosol. TRDR, no gene assigned.
- 0.12386 accoa_c + 0.013872 malcoa_c + 0.074314 coa_c + 0.79269 nad_c + 0.019817 nadh_c + 0.049543 nadp_c + 0.14863 nadph_c + 0.099086 chor_c + 0.099086 amet_c + 0.000887 btn_c + 0.043598 succoa_c + 0.024558 udcpdp_c + 0.099086 pydx5p_c -> soluble_pool_c in the cytosol. SOL_POOL, no gene assigned.
- icit_c + nadp_c <-> h_c + nadph_c + osuc_c in the cytosol. ICITRED, no gene assigned.
- 3 h_c + nadh_c + dhptdn_c -> nad_c + thptdn_c in the cytosol. DHPTDNRN, no gene assigned. Closed in the default model.
- h2o_c + nad_c + pacald_c -> 2 h_c + nadh_c + pac_c in the cytosol. ALDD19x, no gene assigned.
- h_c + r5p_c + utp_c -> ppi_c + udpara_c in the cytosol. UDPARA, no gene assigned.
- atp_c + h_c + sel_c <-> ppi_c + adsel_c in the cytosol. SELADT, no gene assigned.
- atp_c + h_c + ser_L_c <-> ppi_c + seramp_c in the cytosol. SERASr, no gene assigned.
- prpp_c + xan_c <-> ppi_c + xmp_c in the cytosol. XPPT, no gene assigned.
- atp_c + h2o_c + gln_L_c + xmp_c -> 2 h_c + amp_c + ppi_c + glu_L_c + gmp_c in the cytosol. GMPS2, no gene assigned.
- akg_c + M_5aptn_c <-> glu_L_c + oxptn_c in the cytosol. APTNAT, no gene assigned.
- glu_L_c + pser_L_c <-> pi_c + nacg_c in the cytosol. NACGS, no gene assigned.
- 2 pi_c + g6p_e -> g6p_c + 2 pi_e in the cytosol. G6Pt6_2pp, no gene assigned.
- g6p_c -> mi1p_D_c in the cytosol. INPTH, no gene assigned.
- h2o_c + mi1p_D_c -> pi_c + inost_c in the cytosol. MI1PP, no gene assigned.
- cdpdhdecg_c + inost_c -> h_c + cmp_c + ptd1ino160_c in the cytosol. CDPPT160, no gene assigned.
- atp_c + h_c + btn_c -> ppi_c + btamp_c in the cytosol. BTNAMP, no gene assigned.
- h_c + ocACP_c + malACP_c -> co2_c + ACP_c + M_3odecACP_c in the cytosol. M_3OAS100, no gene assigned.
- h_c + malACP_c + cdec3eACP_c -> co2_c + ACP_c + M_3ocddec5eACP_c in the cytosol. M_3OAS121, no gene assigned.
- h_c + ddcaACP_c + malACP_c -> co2_c + ACP_c + M_3omrsACP_c in the cytosol. M_3OAS140, no gene assigned.
- h_c + malACP_c + cddec5eACP_c -> co2_c + ACP_c + M_3ocmrs7eACP_c in the cytosol. M_3OAS141, no gene assigned.
- h_c + myrsACP_c + malACP_c -> co2_c + ACP_c + M_3opalmACP_c in the cytosol. M_3OAS160, no gene assigned.
- h_c + tdeACP_c + malACP_c -> co2_c + ACP_c + M_3ocpalm9eACP_c in the cytosol. M_3OAS161, no gene assigned.
- h_c + palmACP_c + malACP_c -> co2_c + ACP_c + M_3ooctdACP_c in the cytosol. M_3OAS180, no gene assigned.
- h_c + hdeACP_c + malACP_c -> co2_c + ACP_c + M_3ocvac11eACP_c in the cytosol. M_3OAS181, no gene assigned.
- h_c + malACP_c + hexACP_c -> co2_c + ACP_c + M_3ooctACP_c in the cytosol. M_3OAS80, no gene assigned.
- h_c + nadh_c + tdec2eACP_c -> nad_c + dcaACP_c in the cytosol. EAR100x, no gene assigned.
- h2o_c + dcaACP_c -> h_c + ACP_c + dca_c in the cytosol. FA100ACPHi, no gene assigned.
- h2o_c + nad_c + dcal_c <-> 2 h_c + nadh_c + dca_c in the cytosol. ALDD10, no gene assigned.
- dca_e <-> dca_c in the cytosol. DCAtex, no gene assigned.
- 3 h_c + malcoa_c + 2 nadph_c + dca_c -> h2o_c + coa_c + co2_c + 2 nadp_c + ddca_c in the cytosol. FAS120, no gene assigned.
- atp_c + coa_c + h_e + hxa_e -> h_c + amp_c + ppi_c + hxcoa_c in the cytosol. FACOAL60t2pp, no gene assigned.
- h_c + nadph_c + tdec2eACP_c -> nadp_c + dcaACP_c in the cytosol. EAR100y, no gene assigned.
- 3 h_c + 2 nadph_c + malACP_c + dcaACP_c -> h2o_c + co2_c + ddcaACP_c + ACP_c + 2 nadp_c in the cytosol. FASC120ACP, no gene assigned.
- h2o_c + ddcaACP_c -> h_c + ACP_c + ddca_c in the cytosol. FA120ACPHi, no gene assigned.
- atp_c + ddca_c + M_2agpe120_c -> amp_c + ppi_c + pe120_c in the cytosol. M_2AGPEAT120, no gene assigned.
- atp_c + h2o_c + pe120_c -> h_c + adp_c + pi_c + pe120_e in the cytosol. PE120abcpp, no gene assigned.
- h_c + nadh_c + tddec2eACP_c -> nad_c + ddcaACP_c in the cytosol. EAR120x, no gene assigned.
- 3 h_c + ddcaACP_c + 2 nadph_c + malACP_c -> h2o_c + co2_c + ACP_c + myrsACP_c + 2 nadp_c in the cytosol. FASC140ACP, no gene assigned.
- atp_c + h2o_c + glu_L_e -> h_c + adp_c + pi_c + glu_L_c in the cytosol. GLUabcpp, no gene assigned.
- h2o_c + nad_c + glu5sa_c <-> 2 h_c + nadh_c + glu_L_c in the cytosol. PUTA3, no gene assigned.
- akg_c + M_2abut_c <-> glu_L_c + M_2obut_c in the cytosol. RE2034C, no gene assigned.
- coa_c + nad_c + M_2obut_c -> nadh_c + co2_c + ppcoa_c in the cytosol. OBDHc, no gene assigned.
- h_c + nadh_c + t3c5ddeceACP_c -> nad_c + cddec5eACP_c in the cytosol. EAR121x, no gene assigned.
- mal_L_c + nad_c -> pyr_c + nadh_c + co2_c in the cytosol. ME1, no gene assigned.
- h_c + nadh_c + tmrs2eACP_c -> nad_c + myrsACP_c in the cytosol. EAR140x, no gene assigned.
- h2o_c + myrsACP_c -> h_c + ACP_c + ttdca_c in the cytosol. FA140ACPHi, no gene assigned.
- h_c + nadph_c + tddec2eACP_c -> ddcaACP_c + nadp_c in the cytosol. EAR120y, no gene assigned.
- 2 h_c + ddcaACP_c + nadph_c + malACP_c -> co2_c + ACP_c + nadp_c + M_3hmrsACP_c in the cytosol. KAS16, no gene assigned.
- M_3hmrsACP_c + u3hga_c -> h_c + ACP_c + u23ga_c in the cytosol. U23GAAT, no gene assigned.
- h_c + nadph_c + t3c5ddeceACP_c -> nadp_c + cddec5eACP_c in the cytosol. EAR121y, no gene assigned.
- nadp_c + M_2ppoh_c <-> h_c + nadph_c + acetone_c in the cytosol. ALCD20y, no gene assigned.
- h_c + nadph_c + tmrs2eACP_c -> myrsACP_c + nadp_c in the cytosol. EAR140y, no gene assigned.
- 0.004 myrsACP_c + 0.438 palmACP_c + 0.004 hdeACP_c + 0.01 ocdcaACP_c + 0.544 octeACP_c + glyc3p_c -> ACP_c + M_1ag3p_SC_c in the cytosol. AGPSC, no gene assigned.
- 0.004 myrsACP_c + 0.438 palmACP_c + 0.004 hdeACP_c + 0.01 ocdcaACP_c + 0.544 octeACP_c + M_1ag3p_SC_c -> ACP_c + pa_c in the cytosol. PA, no gene assigned.
- 0.007 myrsACP_c + 0.014 tdeACP_c + 0.437 palmACP_c + 0.012 hdeACP_c + 0.009 ocdcaACP_c + 0.521 octeACP_c -> ACP_c + freemyco_c in the cytosol. FREENTCO, no gene assigned.
- atp_c + tre_c + freemyco_c -> adp_c + tmcm_c in the cytosol. TMCM_FREE, no gene assigned.
- 0.071339 tmcm_c + 0.044346 tdcm_c + 3.5911 freemyco_c -> mycoli_c in the cytosol. MYCOLI, no gene assigned.
- 3 h_c + myrsACP_c + 2 nadph_c + malACP_c -> h2o_c + co2_c + ACP_c + palmACP_c + 2 nadp_c in the cytosol. FASC160ACP, no gene assigned.
- h2o_c + 4 ppbng_c -> 4 nh4_c + hmbil_c in the cytosol. HMBS, no gene assigned.
- hmbil_c -> h2o_c + uppg3_c in the cytosol. UPP3S, no gene assigned.
- h2o_c + prbatp_c -> h_c + ppi_c + prbamp_c in the cytosol. PRATPP, no gene assigned.
- h_c + nadh_c + t3c7mrseACP_c -> nad_c + tdeACP_c in the cytosol. EAR141x, no gene assigned.
- h2o_c + nad_c -> 2 h_c + amp_c + nmn_c in the cytosol. NADDP, no gene assigned.
- h_c + nadph_c + t3c7mrseACP_c -> tdeACP_c + nadp_c in the cytosol. EAR141y, no gene assigned.
- h_c + nadph_c + M_2mbald_c <-> nadp_c + M_2mbtoh_c in the cytosol. ALCD22yi, no gene assigned.
- h_c + nadh_c + M_2mbald_c <-> nad_c + M_2mbtoh_c in the cytosol. ALCD22xi, no gene assigned.
- nad_c + thf_c + gly_c -> nadh_c + co2_c + nh4_c + mlthf_c in the cytosol. GLYCL, no gene assigned.
- h2o_c + mlthf_c + M_3mob_c -> thf_c + M_2dhp_c in the cytosol. MOHMT, no gene assigned.
- h_c + nadph_c + M_2dhp_c -> nadp_c + pant_R_c in the cytosol. DPR, no gene assigned.
- h_c + nadph_c + M_2mppal_c <-> nadp_c + ibutoh_c in the cytosol. ALCD23yi, no gene assigned.
- h_c + nadh_c + M_2mppal_c <-> nad_c + ibutoh_c in the cytosol. ALCD23xi, no gene assigned.
- nad_c + lac_D_c <-> h_c + pyr_c + nadh_c in the cytosol. LDH_D, no gene assigned.
- h_c + nadh_c + tpalm2eACP_c -> nad_c + palmACP_c in the cytosol. EAR160x, no gene assigned.
- nad_c + histd_c -> h_c + nadh_c + histda_c in the cytosol. HISTDa, no gene assigned.
- h_c + nadph_c + tpalm2eACP_c -> palmACP_c + nadp_c in the cytosol. EAR160y, no gene assigned.
- h_c + nadph_c + M_3mbald_c <-> nadp_c + iamoh_c in the cytosol. ALCD24yi, no gene assigned.
- h_c + nadh_c + M_3mbald_c <-> nad_c + iamoh_c in the cytosol. ALCD24xi, no gene assigned.
- h2o_c + nad_c + histda_c -> 2 h_c + nadh_c + his_L_c in the cytosol. HISTDb, no gene assigned.
- h_c + nadh_c + t3c9palmeACP_c -> nad_c + hdeACP_c in the cytosol. EAR161x, no gene assigned.
- hdeACP_c + M_1hdec9eg3p_c -> ACP_c + pa161_c in the cytosol. AGPAT161, no gene assigned.
- atp_c + h2o_c + pa161_c -> h_c + adp_c + pi_c + pa161_e in the cytosol. PA161abcpp, no gene assigned.
- h_c + nadph_c + t3c9palmeACP_c -> hdeACP_c + nadp_c in the cytosol. EAR161y, no gene assigned.
- h2o_c + hdeACP_c -> h_c + ACP_c + hdcea_c in the cytosol. FA161ACPHi, no gene assigned.
- h_c + nadh_c + toctd2eACP_c -> nad_c + ocdcaACP_c in the cytosol. EAR180x, no gene assigned.
- nad_c + dhlam_c <-> h_c + nadh_c + lpam_c in the cytosol. PDHcr, no gene assigned.
- h_c + nadph_c + toctd2eACP_c -> ocdcaACP_c + nadp_c in the cytosol. EAR180y, no gene assigned.
- h_c + nadph_c + pacald_c <-> nadp_c + M_2phetoh_c in the cytosol. ALCD25yi, no gene assigned.
- h_c + nadh_c + pacald_c <-> nad_c + M_2phetoh_c in the cytosol. ALCD25xi, no gene assigned.
- nad_c + M_2hb_c -> h_c + nadh_c + M_2obut_c in the cytosol. M_2HBO, no gene assigned.
- h_c + nadh_c + t3c11vaceACP_c -> nad_c + octeACP_c in the cytosol. EAR181x, no gene assigned.
- h_c + nadh_c + M_34dhmald_c <-> nad_c + M_34dhoxpeg_c in the cytosol. M_34DHOXPEGOX, no gene assigned.
- h2o_c + nad_c + M_5cmhmsa_c -> 2 h_c + nadh_c + M_5cmhm_c in the cytosol. M_4C2HM6SADH, no gene assigned.
- M_5cmhm_c -> M_5cohe_c in the cytosol. M_5CM2HMUDI, no gene assigned.
- h_c + nadph_c + t3c11vaceACP_c -> octeACP_c + nadp_c in the cytosol. EAR181y, no gene assigned.
- etoh_c + nadp_c <-> h_c + acald_c + nadph_c in the cytosol. ALCD2y, no gene assigned.
- acald_e <-> acald_c in the cytosol. ACALDtpp, no gene assigned.
- h2o_c + acald_c + nadp_c -> 2 h_c + ac_c + nadph_c in the cytosol. ALDD2y, no gene assigned.
- h_c + nadph_c + but2eACP_c -> nadp_c + butACP_c in the cytosol. EAR40y, no gene assigned.
- nadp_c + btoh_c <-> h_c + nadph_c + btal_c in the cytosol. ALCD4y, no gene assigned.
- nad_c + btoh_c <-> h_c + nadh_c + btal_c in the cytosol. ALCD4, no gene assigned.
- h2o_c + nad_c + btal_c <-> 2 h_c + nadh_c + but_c in the cytosol. ALDD4, no gene assigned.
- h_c + nadh_c + thex2eACP_c -> nad_c + hexACP_c in the cytosol. EAR60x, no gene assigned.
- h2o_c + nad_c + M_4hglusa_c -> 2 h_c + nadh_c + e4hglu_c in the cytosol. M_4HGLSD, no gene assigned.
- h_c + nadph_c + thex2eACP_c -> nadp_c + hexACP_c in the cytosol. EAR60y, no gene assigned.
- nadp_c + ser_D_c <-> h_c + nadph_c + M_2amsa_c in the cytosol. DSERDHr, no gene assigned.
- nadp_c + ser_L_c <-> h_c + nadph_c + M_2amsa_c in the cytosol. LSERDHr, no gene assigned.
- h_c + nadh_c + toct2eACP_c -> nad_c + ocACP_c in the cytosol. EAR80x, no gene assigned.
- h2o_c + nad_c + M_5hoxindact_c -> 2 h_c + nadh_c + M_5hoxindoa_c in the cytosol. M_5HOXINDACTOX, no gene assigned.
- h_c + nadph_c + toct2eACP_c -> nadp_c + ocACP_c in the cytosol. EAR80y, no gene assigned.
- nadp_c + M_4hpro_LT_c -> 2 h_c + nadph_c + M_1p3h5c_c in the cytosol. HPROb, no gene assigned.
- 2 h2o_c + nad_c + M_1p3h5c_c -> h_c + nadh_c + e4hglu_c in the cytosol. PHCD, no gene assigned.
- 2 h_c + o2_c + cpppg3_c -> 2 h2o_c + 2 co2_c + pppg9_c in the cytosol. CPPPGO, no gene assigned.
- h2o_c + prbamp_c -> prfp_c in the cytosol. PRAMPC, no gene assigned.
- prfp_c <-> prlp_c in the cytosol. PRMICI, no gene assigned.
- gln_L_c + prlp_c -> h_c + glu_L_c + eig3p_c + aicar_c in the cytosol. IG3PS, no gene assigned.
- eig3p_c -> h2o_c + imacp_c in the cytosol. IGPDH, no gene assigned.
- h2o_c + hisp_c -> pi_c + histd_c in the cytosol. HISTP, no gene assigned.
- 2 pi_c + gam6p_e -> gam6p_c + 2 pi_e in the cytosol. GAM6Pt6_2pp, no gene assigned.
- gam6p_e <-> gam6p_c in the cytosol. GAMAN6Ptex, no gene assigned.
- atp_c + h2o_c + pi_e -> h_c + adp_c + 2 pi_c in the cytosol. PIuabcpp, no gene assigned.
- atp_c + h_c + fmn_c -> ppi_c + fad_c in the cytosol. FMNAT, no gene assigned.
- mal_L_c + fad_c -> oaa_c + fadh2_c in the cytosol. DMALRED, no gene assigned.
- fum_c + fadh2_c -> succ_c + fad_c in the cytosol. FRD, no gene assigned.
- h_c + nadh_c + fad_c -> nad_c + fadh2_c in the cytosol. FADRx, no gene assigned.
- fadh2_c + 2 fe2_c + 2 iscssh_c + iscu_2fe2s_c -> 6 h_c + fad_c + 2 iscs_c + iscu_2fe2s2_c in the cytosol. I2FE2SS2, no gene assigned.
- atp_c + 8 h2o_c + 9 coa_c + 8 nad_c + 7 fad_c + ocdcea_c -> 9 accoa_c + 8 h_c + 8 nadh_c + amp_c + ppi_c + 7 fadh2_c in the cytosol. FAO10, no gene assigned.
- accoa_c + malt_c <-> coa_c + acmalt_c in the cytosol. MALTATr, no gene assigned.
- atp_c + coa_c + h_e + octa_e -> h_c + amp_c + ppi_c + occoa_c in the cytosol. FACOAL80t2pp, no gene assigned.
- atp_c + h_c + moadcoo_c -> ppi_c + moadamp_c in the cytosol. MPTSS, no gene assigned.
- h_c + M_5fthf_c -> h2o_c + methf_c in the cytosol. FOMETRi, no gene assigned.
- h2o_c + thcd_c -> d5dg_c in the cytosol. THCDH, no gene assigned.
- d5dg_c <-> d52dg_c in the cytosol. D5GIS, no gene assigned.
- atp_c + d52dg_c -> adp_c + M_6p5d2dg_c in the cytosol. D52DGK, no gene assigned.
- M_3c2hmp_c <-> h2o_c + M_2ippm_c in the cytosol. IPPMIa, no gene assigned.
- atp_c + h2o_c + asp_L_c + gln_L_c -> h_c + amp_c + ppi_c + asn_L_c + glu_L_c in the cytosol. ASNS1, no gene assigned.
- akg_c + trp_L_c <-> glu_L_c + indpyr_c in the cytosol. TRPTA, no gene assigned.
- h_e + no2_e <-> h_c + no2_c in the cytosol. NO2t2rpp, no gene assigned.
- accoa_c + h_c + malACP_c -> coa_c + co2_c + actACP_c in the cytosol. KAS15, no gene assigned.
- atp_c + coa_c + sucbz_c -> amp_c + ppi_c + sbzcoa_c in the cytosol. SUCBZL, no gene assigned.
- sbzcoa_c -> coa_c + dhna_c in the cytosol. NPHS, no gene assigned.
- 2 accoa_c <-> coa_c + aacoa_c in the cytosol. ACACT1r, no gene assigned.
- succoa_c + acac_c <-> succ_c + aacoa_c in the cytosol. OCOAT1, no gene assigned.
- succ_c + q8_c -> fum_c + q8h2_c in the cytosol. SUCDi, no gene assigned.
- fum_c + mql8_c -> succ_c + mqn8_c in the cytosol. FRD2, no gene assigned.
- mqn8_c + lac_L_c -> pyr_c + mql8_c in the cytosol. L_LACD3, no gene assigned.
- 2 h_e + 3 mql8_c + no2_e -> nh4_e + 3 mqn8_c + 2 h2o_e in the cytosol. NTRIR4pp, no gene assigned.
- h2o_e + anhgm3p_e -> LalaDgluMdap_e + anhgm_e in the cytosol. AGM3PApp, no gene assigned.
- h2o_e + cellb_e -> 2 glc_D_e in the cytosol. BG_CELLB, no gene assigned.
- pep_c + glc_D_e -> pyr_c + g6p_c in the cytosol. GLCptspp, no gene assigned.
- g6p_c -> mi3p_D_c in the cytosol. MI1PS, no gene assigned.
- h2o_c + mi3p_D_c -> pi_c + inost_c in the cytosol. MI3PP, no gene assigned.
- h_e + inost_e <-> h_c + inost_c in the cytosol. INSTt2, no gene assigned.
- h_c + malACP_c -> co2_c + acACP_c in the cytosol. MACPD, no gene assigned.
- h_c + nadh_c + 2 no_c -> h2o_c + nad_c + n2o_c in the cytosol. NHFRBO, no gene assigned.
- atp_c + h2o_c + lys_L_e -> h_c + adp_c + pi_c + lys_L_c in the cytosol. LYSabcpp, no gene assigned.
- atp_c + h_c + h2o_c -> nh4_c + itp_c in the cytosol. ATPHs, no gene assigned.
- h2o_c + itp_c -> h_c + ppi_c + imp_c in the cytosol. NTPP9, no gene assigned.
- h_c + h2o_c + gtp_c -> nh4_c + xtp_c in the cytosol. GTPHs, no gene assigned.
- h_c + h2o_c + csn_c <-> nh4_c + ura_c in the cytosol. CSND, no gene assigned.
- atp_c + nh4_c + utp_c -> 2 h_c + adp_c + pi_c + ctp_c in the cytosol. CTPS1, no gene assigned.
- h2o_c + ctp_c -> h_c + ppi_c + cmp_c in the cytosol. NTPP4, no gene assigned.
- 2 h_c + q8_c + for_e -> co2_c + h_e + q8h2_c in the cytosol. FDH4pp, no gene assigned.
- h_e + k_e -> h_c + k_c in the cytosol. Kt2pp, no gene assigned.
- 2 h_c + mqn8_c + for_e -> co2_c + h_e + mql8_c in the cytosol. FDH5pp, no gene assigned.
- h_e + k_c -> h_c + k_e in the cytosol. Kt3pp, no gene assigned.
- 2 h_c + q8_c + h2_c -> 2 h_e + q8h2_c in the cytosol. HYD1pp, no gene assigned.
- h_e + mn2_e -> h_c + mn2_c in the cytosol. MNt2pp, no gene assigned.
- 2 h_c + mqn8_c + h2_c -> 2 h_e + mql8_c in the cytosol. HYD2pp, no gene assigned.
- h_e + zn2_c -> h_c + zn2_e in the cytosol. ZN2t3pp, no gene assigned.
- 2 h_c + M_2dmmq8_c + h2_c -> 2 h_e + M_2dmmql8_c in the cytosol. HYD3pp, no gene assigned.
- M_2dmmql8_c + dmso_e -> h2o_e + M_2dmmq8_c + dms_e in the cytosol. DMSOR2pp, no gene assigned.
- h_c + nadh_c + M_2dmmq8_c -> nad_c + M_2dmmql8_c in the cytosol. NADH9, no gene assigned.
- h_e + M_2dmmql8_c + tmao_e -> h2o_e + M_2dmmq8_c + tma_e in the cytosol. TMAOR2pp, no gene assigned.
- h_c + nadph_c + M_2dmmq8_c -> nadp_c + M_2dmmql8_c in the cytosol. NADPHQR4, no gene assigned.
- M_2dmmql8_c + tet_e -> 2 h_e + M_2dmmq8_c + 2 tsul_e in the cytosol. TETDHpp2, no gene assigned.
- 3.8 h_c + nadh_c + M_2dmmq8_c -> nad_c + 2.8 h_e + M_2dmmql8_c in the cytosol. NADH8, no gene assigned.
- 3 h_e + 2 na1_c -> 3 h_c + 2 na1_e in the cytosol. NAt3_1p5pp, no gene assigned.
- h_c + nadh_c + q8_c -> nad_c + q8h2_c in the cytosol. NADH5, no gene assigned.
- h2o_c + nad_c + M_4abutn_c -> 2 h_c + nadh_c + M_4abut_c in the cytosol. ABUTD, no gene assigned.
- h_c + nadph_c + q8_c -> nadp_c + q8h2_c in the cytosol. NADPHQR2, no gene assigned.
- nadp_c + ppcoa_c <-> h_c + nadph_c + prpncoa_c in the cytosol. PCNO, no gene assigned.
- h_c + nadph_c + mqn8_c -> nadp_c + mql8_c in the cytosol. NADPHQR3, no gene assigned.
- mql8_c + dmso_e -> mqn8_c + h2o_e + dms_e in the cytosol. DMSOR1pp, no gene assigned.
- dms_e <-> dms_c in the cytosol. DMStex, no gene assigned.
- h2o_e + madg_e -> glc_D_e + meoh_e in the cytosol. BG_MADG, no gene assigned.
- atp_c + h2o_c + glc_D_e -> h_c + adp_c + pi_c + glc_D_c in the cytosol. GLCabcpp, no gene assigned.
- atp_c + glc_D_c -> h_c + adp_c + g6p_c in the cytosol. HEX1, no gene assigned.
- g6p_e <-> g6p_c in the cytosol. G6Ptex, no gene assigned.
- h2o_c + g6p_c -> pi_c + glc_D_c in the cytosol. G6PP, no gene assigned.
- fru_c <-> glc_D_c in the cytosol. XYLI2, no gene assigned.
- 2.2426 atp_c + 2.2426 h2o_c + 0.89721 alaala_c + 0.48358 glc_D_c + 0.48358 uacgam_c + 0.48358 gly_c + 0.48358 uamr_c + 0.48358 ugmd_c -> 2.2426 h_c + 2.2426 adp_c + 2.2426 pi_c + 0.49233 ala_L_c + 0.48358 ump_c + 0.48358 udp_c + peptid_c in the cytosol. PEPTH, no gene assigned.
- atp_c + ala_L_c + uamr_c -> h_c + adp_c + pi_c + uama_c in the cytosol. UAMAS, no gene assigned.
- 2 h_c + mql8_c + no3_c -> h2o_c + 2 h_e + mqn8_c + no2_c in the cytosol. NO3R2pp, no gene assigned.
- atp_c + h2o_c + met_L_c -> pi_c + ppi_c + amet_c in the cytosol. METAT, no gene assigned.
- M_8aonn_c + amet_c <-> amob_c + dann_c in the cytosol. AMAOTr, no gene assigned.
- amet_c + dtbt_c + s_c -> h_c + btn_c + dad_5_c + met_L_c in the cytosol. BTS4, no gene assigned.
- atp_c + h2o_c + btn_c -> h_c + adp_c + pi_c + btn_e in the cytosol. Biotinabcpp, no gene assigned.
- atp_c + h2o_c + btn_e -> h_c + adp_c + pi_c + btn_c in the cytosol. BIOTIN_t, no gene assigned.
- h_e + btn_c -> h_c + btn_e in the cytosol. Biotint3pp, no gene assigned.
- btn_e -> btn_c in the cytosol. Biotintpp, no gene assigned.
- dtbt_c + 2 s_c <-> btn_c + h2s_c in the cytosol. BTS3r, no gene assigned.
- h2s_c -> h2s_e in the cytosol. H2St1pp, no gene assigned.
- h2s_e <-> h2s_c in the cytosol. H2Stex, no gene assigned.
- h2s_c + achms_c -> h_c + ac_c + hcys_L_c in the cytosol. AHSERL2, no gene assigned.
- 5 h_c + 3 nadh_c + no2_c -> 2 h2o_c + 3 nad_c + nh4_c in the cytosol. NTRIR2x, no gene assigned.
- atp_c + h2o_c + met_L_e -> h_c + adp_c + pi_c + met_L_c in the cytosol. METabcpp, no gene assigned.
- h_c + for_c -> co2_c + h2_c in the cytosol. FHL, no gene assigned.
- h2_e <-> h2_c in the cytosol. H2tpp, no gene assigned.
- h_c + oaa_c -> pyr_c + co2_c in the cytosol. OAADC, no gene assigned.
- h_e + pyr_e <-> h_c + pyr_c in the cytosol. PYRt2rpp, no gene assigned.
- h_e + adn_e <-> h_c + adn_c in the cytosol. ADNt2rpp, no gene assigned.
- h_c + h2o_c + adn_c -> nh4_c + ins_c in the cytosol. ADA, no gene assigned.
- h2o_c + ins_c -> hxan_c + rib_D_c in the cytosol. INSH, no gene assigned.
- prpp_c + hxan_c -> ppi_c + imp_c in the cytosol. HXPRT, no gene assigned.
- asp_L_c + gtp_c + imp_c -> 2 h_c + pi_c + gdp_c + dcamp_c in the cytosol. ADSS, no gene assigned.
- trdrd_c + gdp_c -> h2o_c + trdox_c + dgdp_c in the cytosol. RNDR2, no gene assigned.
- h2o_c + gtp_c -> ppi_c + cpmp_c in the cytosol. CPMPS, no gene assigned.
- atp_c + h2o_c + so4_e -> h_c + adp_c + pi_c + so4_c in the cytosol. SULabcpp, no gene assigned.
- arab_L_e + h_e <-> h_c + arab_L_c in the cytosol. ARBt2rpp, no gene assigned.
- arab_L_c <-> rbl_L_c in the cytosol. ARAI, no gene assigned.
- arab_L_c + h_e -> h_c + arab_L_e in the cytosol. ARBt3ipp, no gene assigned.
- h_e + asp_L_e <-> h_c + asp_L_c in the cytosol. ASPt2rpp, no gene assigned.
- atp_c + asp_L_c + trnaasp_c -> amp_c + ppi_c + asptrna_c in the cytosol. ASPTRS, no gene assigned.
- asp_L_c + fum_c -> h_c + succ_c + iasp_c in the cytosol. ASPO5, no gene assigned.
- h_e + crn_D_e <-> h_c + crn_D_c in the cytosol. CRNDt2rpp, no gene assigned.
- atp_c + coa_c + crn_D_c -> adp_c + pi_c + crnDcoa_c in the cytosol. CRNDCAL2, no gene assigned.
- pi_c + glyc3p_e -> glyc3p_c + pi_e in the cytosol. GLYC3Pt6pp, no gene assigned.
- hdeACP_c + glyc3p_c -> ACP_c + M_1hdec9eg3p_c in the cytosol. G3PAT161, no gene assigned.
- ocdcaACP_c + glyc3p_c -> ACP_c + M_1odecg3p_c in the cytosol. G3PAT180, no gene assigned.
- ocdcaACP_c + M_1odecg3p_c -> ACP_c + pa180_c in the cytosol. AGPAT180, no gene assigned.
- atp_c + h2o_c + pa180_c -> h_c + adp_c + pi_c + pa180_e in the cytosol. PA180abcpp, no gene assigned.
- h_e + crn_e <-> h_c + crn_c in the cytosol. CRNt2rpp, no gene assigned.